D-Alanine metabolism in Chlamydia trachomatis L2b/Ams2
Subsystem of Path2Models BMID000000142821, a genome-scale metabolic model of Chlamydia trachomatis L2b/Ams2. It holds 1 reaction and 1 gene.
The model assigns no subsystems; reactions are grouped by the KEGG pathway of their KEGG reaction, so a group may be only a fragment of its pathway. Arrows are two-way because the pipeline did not curate directions.

- H(+) + D-alanyl-D-alanine + ADP + phosphate <=> 2 D-alanine zwitterion + ATP in the intracellular. D-alanine:D-alanine ligase (ADP-forming) (EC 6.3.2.4), encoded by MetaCyc_GJU4_811_MONOMER.